1527607.0 (lanl/friendlyNets): Lysine biosynthesis
Organism: Oryzisolibacter propanilivorax
14 reactions and 12 genes.
The model file names no subsystems; reactions are grouped by the subsystem or pathway that their identifiers have in BiGG, VMH, KEGG or MetaCyc, so a group may be only a fragment of its pathway.

1. L-2-Aminoadipate:2-oxoglutarate aminotransferase (rxn01423_c0), EC 2.6.1.39
   L-2-Aminoadipate + 2-Oxoglutarate <-> 2-Oxoadipate + L-Glutamate  (cytosol)
   Genes: SDM67761.1

2. N-Succinyl-L-2,6-diaminoheptanedioate:2-oxoglutarate amino-transferase (rxn03087_c0), EC 2.6.1.17
   N-Succinyl-L-2,6-diaminopimelate + 2-Oxoglutarate <-> N-Succinyl-L-2-amino-6-oxopimelate + L-Glutamate  (cytosol)
   Genes: SDL98472.1

3. N-Succinyl-LL-2,6-diaminoheptanedioate amidohydrolase (rxn01973_c0), EC 3.5.1.18
   H2O + N-Succinyl-L-2,6-diaminopimelate <-> Succinate + LL-2,6-Diaminopimelate  (cytosol)
   Genes: SDM12562.1 or SDL98411.1

4. LL-2,6-Diaminoheptanedioate 2-epimerase (rxn01974_c0), EC 5.1.1.7
   LL-2,6-Diaminopimelate <-> meso-2,6-Diaminopimelate  (cytosol)
   Genes: SDM25786.1

5. UDP-N-acetylmuramoyl-L-alanyl-D-glutamate:(L)-meso-2,6-diaminoheptanedioate gamma-ligase (ADP-forming) (rxn02011_c0), EC 6.3.2.13
   UDP-N-acetylmuramoyl-L-alanyl-D-glutamate + ATP + meso-2,6-Diaminopimelate -> ADP + Phosphate + H+ + UDP-N-acetylmuramoyl-L-alanyl-D-gamma-glutamyl-meso-2-6-diaminopimelate  (cytosol)
   Genes: SDM25427.1

6. UDP-N-acetylmuramoyl-L-alanyl-D-glutamyl-meso-2,6-diaminoheptanedioate:D-alanyl-D-alanine ligase(ADP-forming) (rxn03164_c0), EC 6.3.2.10, 6.3.2.15
   ATP + Ala-Ala + UDP-N-acetylmuramoyl-L-alanyl-D-gamma-glutamyl-meso-2-6-diaminopimelate -> ADP + Phosphate + H+ + UDP-N-acetylmuramoyl-L-alanyl-D-glutamyl-6-carboxy-L-lysyl-D-alanyl- D-alanine  (cytosol)
   Genes: SDM25415.1

7. meso-2,6-diaminoheptanedioate:NADP+ oxidoreductase (deaminating) (rxn01991_c0), EC 1.4.1.16
   H2O + NADP + meso-2,6-Diaminopimelate <-> L-2-Amino-6-oxopimelate + NADPH + NH3 + H+  (cytosol)
   Genes: SDM40891.1

8. rxn03012 (rxn03012_c0), EC 3.5.99.-
   L-2-Amino-6-oxopimelate -> H2O + H+ + tetrahydrodipicolinate  (cytosol)

9. Succinyl-CoA:2,3,4,5-tetrahydropyridine-2,6-dicarboxylate N-succinyltransferase (rxn03031_c0), EC 2.3.1.117
   tetrahydrodipicolinate + H2O + Succinyl-CoA -> CoA + N-Succinyl-L-2-amino-6-oxopimelate  (cytosol)
   Genes: SDL98448.1

10. 2,3,4,5-Tetrahydrodipicolinate:NADP+ oxidoreductase (rxn02929_c0), EC 1.3.1.26
   NADP + tetrahydrodipicolinate <-> NADPH + H+ + Dihydrodipicolinate  (cytosol)
   Genes: SDM06024.1

11. 2,3,4,5-tetrahydrodipicolinate:NADP+ 4-oxidoreductase (rxn39452_c0)
   H2O + NADP + tetrahydrodipicolinate <-> NADPH + H+ + (2S,4S)-4-Hydroxy-2,3,4,5-tetrahydrodipicolinate  (cytosol)
   Genes: SDM06024.1

12. L-aspartate-4-semialdehyde hydro-lyase [adding pyruvate and cyclizing; (2S,4S)-4-hydroxy-2,3,4,5-tetrahydrodipicolinate-forming] (rxn40037_c0), EC 4.3.3.7
   Pyruvate + L-Aspartate4-semialdehyde <-> (2S,4S)-4-Hydroxy-2,3,4,5-tetrahydrodipicolinate + H2O + H+  (cytosol)
   Genes: SDM19111.1

13. 2,3,4,5-tetrahydrodipicolinate:NAD+ 4-oxidoreductase (rxn39451_c0), EC 1.17.1.8
   H2O + NAD + tetrahydrodipicolinate <-> NADH + H+ + (2S,4S)-4-Hydroxy-2,3,4,5-tetrahydrodipicolinate  (cytosol)
   Genes: SDM06024.1

14. meso-2,6-diaminoheptanedioate carboxy-lyase (L-lysine-forming) (rxn00313_c0), EC 4.1.1.20
   H+ + meso-2,6-Diaminopimelate -> CO2 + L-Lysine  (cytosol)
   Genes: SDM70485.1